B_fragilis_HM_714 (behzadk/ParaGEM): Coenzymes and prosthetic groups
Organism: an organism or community that the file does not name
4 reactions and 2 genes.
The model file names no subsystems; reactions are grouped by the subsystem or pathway that their identifiers have in BiGG, VMH, KEGG or MetaCyc, so a group may be only a fragment of its pathway.

reaction | equation | compartment | EC | gene rule | PMID
4 amino 5 hydroxymethyl 2 methylpyrimidine synthetase | 5-amino-1-(5-phospho-D-ribosyl)imidazole + H2O => 4-Amino-5-hydroxymethyl-2-methylpyrimidine + Glycolaldehyde + 0.5 O2 + Phosphate | cytosol | - | EIY90012_1 | -
Uroporphyrinogen methyltransferase | 2 S-Adenosyl-L-methionine + Uroporphyrinogen III => 2 S-Adenosyl-L-homocysteine + 2 H+ + Dihydrosirohydrochlorin | cytosol | 2.1.1.107 | EIZ01676_1 | -
Sirohydrochlorin dehydrogenase  NAD | NAD+ + Dihydrosirohydrochlorin => H+ + NADH + Sirohydrochlorin | cytosol | 1.3.1.76 | - | -
Sirohydrochlorin ferrochetalase | Fe2+ + Sirohydrochlorin => 2 H+ + Siroheme | cytosol | 4.99.1.4 | - | -